Valine, leucine and isoleucine degradation in Faecalicatena contorta
Subsystem of 39482.0 (lanl/friendlyNets), a genome-scale metabolic model of Faecalicatena contorta. It holds 7 reactions and 4 genes.
The model file names no subsystems; reactions are grouped by the subsystem or pathway that their identifiers have in BiGG, VMH, KEGG or MetaCyc, so a group may be only a fragment of its pathway.

- Propionyl-CoA + ATP + H2CO3 => D-methylmalonyl-CoA + ADP + Phosphate + H+ in the cytosol. Propanoyl-CoA:carbon-dioxide ligase (ADP-forming) (EC 6.4.1.3), encoded by WP_050642364.1.
- L-Isoleucine + 2-Oxoglutarate <=> 3MOP + L-Glutamate in the cytosol. L-Isoleucine:2-oxoglutarate aminotransferase (EC 2.6.1.42), encoded by WP_055155302.1.
- L-Valine + 2-Oxoglutarate <=> L-Glutamate + 3-Methyl-2-oxobutanoate in the cytosol. L-Valine:2-oxoglutarate aminotransferase (EC 2.6.1.42, 2.6.1.6), encoded by WP_055155302.1.
- 2-Oxoglutarate + L-Leucine <=> 4MOP + L-Glutamate in the cytosol. L-Leucine:2-oxoglutarate aminotransferase (EC 2.6.1.42, 2.6.1.6, 2.6.1.67), encoded by WP_055155302.1.
- Methacrylyl-CoA + H2O <=> (S)-3-Hydroxyisobutyryl-CoA in the cytosol. (S)-3-Hydroxyisobutyryl-CoA hydro-lyase (EC 4.2.1.17), encoded by WP_055152606.1.
- 2-methyl-3-hydroxy-butyryl-CoA <=> Tiglyl-CoA + H2O in the cytosol. (2S,3S)-3-Hydroxy-2-methylbutanoyl-CoA hydro-liase (EC 4.2.1.17), encoded by WP_055152606.1.
- Acetyl-CoA + Propionyl-CoA <=> 2-Methylacetoacetyl-CoA + CoA in the cytosol. acetyl-CoA:propanoyl-CoA 2-C-acetyltransferase (EC 2.3.1.16, 2.3.1.9), encoded by WP_050639382.1.

Genes: WP_050642364.1, WP_055155302.1, WP_055152606.1, WP_050639382.1